Glutathione metabolism in Lactococcus lactis subsp cremoris MG1363
Subsystem of AGORA2 Lactococcus lactis subsp cremoris MG1363, a genome-scale metabolic model of Lactococcus lactis subsp cremoris MG1363, version 2.01. It holds 4 reactions and 2 genes.
Reactions are grouped by the subsystem they have in other AGORA2 strains.

reaction | equation | compartment | EC | gene rule | PMID
Alanyl Aminopeptidase (Cys-Gly) | L-cysteinylglycine + H2O => L-cysteine + Glycine | cytoplasm | 3.4.11.1, 3.4.11.2, 3.4.11.23, 3.4.13.-, 3.4.13.18 | LLMG_RS03000 or LLMG_RS09415 | -
Gamma-Glutamylcysteine Synthetase | ATP + L-cysteine + L-glutamate => ADP + gamma-L-Glutamyl-L-cysteine + H+ + phosphate | cytoplasm | 6.3.2.2 | - | -
Glutathione Synthetase | ATP + gamma-L-Glutamyl-L-cysteine + Glycine => ADP + Reduced glutathione + H+ + phosphate | cytoplasm | 6.3.2.3 | - | -
Gamma-glutamyltransferase | L-cysteinylglycine + L-glutamate => Reduced glutathione + H2O | cytoplasm | 2.3.2.2 | - | -